Nucleotide salvage pathway in Cutibacterium acnes HL013PA1
Subsystem of AGORA2 Cutibacterium acnes HL013PA1, a genome-scale metabolic model of Cutibacterium acnes HL013PA1, version 2.01. It holds 4 reactions and 7 genes.

- Adenine + 5-Phospho-alpha-D-ribose 1-diphosphate → AMP + Diphosphate in the cytosol. Adenine Phosphoribosyltransferase (EC 2.4.2.7, 2.4.2.8), encoded by HMPREF9567_RS06280 or WP_002517735.1.
- Guanine + 5-Phospho-alpha-D-ribose 1-diphosphate → GMP + Diphosphate in the cytosol. Guanine Phosphoribosyltransferase (EC 2.4.2.22, 2.4.2.7, 2.4.2.8), encoded by HMPREF9567_RS09500 or HMPREF9567_RS03760.
- Hypoxanthine + 5-Phospho-alpha-D-ribose 1-diphosphate → IMP + Diphosphate in the cytosol. Hypoxanthine Phosphoribosyltransferase (Hypoxanthine) (EC 2.4.2.8), encoded by HMPREF9567_RS09500.
- 5-Phospho-alpha-D-ribose 1-diphosphate + uracil → Diphosphate + UMP in the cytosol. uracil phosphoribosyltransferase (EC 2.4.2.9), encoded by HMPREF9567_RS05440 and (WP_002514629.1 or HMPREF9567_RS05440 or HMPREF9567_RS07465).